ethylbenzene degradation (anaerobic) in an organism or community that the file does not name
Subsystem of Cecum.out.p_ctg.gfa.seq.fa.len.linear.fa.bin.852 (ParkinsonLab/ChickenGIT_modeling), a genome-scale metabolic model of an organism or community that the file does not name. It holds 19 reactions.

1. Succinyl-CoA:acetyl-CoA C-acyltransferase (rxn00598_c0), EC 2.3.1.9, 2.3.1.16
   CoA + 3-Oxoadipyl-CoA -> Acetyl-CoA + Succinyl-CoA  (cytosol)
   KEGG R00829; MetaNetX MNXR94967

2. acetyl-CoA:propanoyl-CoA 2-C-acetyltransferase (rxn00676_c0), EC 2.3.1.9, 2.3.1.16
   Acetyl-CoA + Propionyl-CoA <-> CoA + 2-Methylacetoacetyl-CoA  (cytosol)
   KEGG R00927; MetaNetX MNXR95195

3. butanoyl-CoA:acetyl-CoA C-butanoyltransferase (rxn00874_c0), EC 2.3.1.9, 2.3.1.16
   Acetyl-CoA + Butyryl-CoA <-> CoA + 3-Oxohexanoyl-CoA  (cytosol)
   KEGG R01177; MetaNetX MNXR95196

4. Octanoyl-CoA:acetyl-CoA C-acyltransferase (rxn02680_c0), EC 2.3.1.9, 2.3.1.16
   Acetyl-CoA + Octanoyl-CoA <-> CoA + 3-Oxodecanoyl-CoA  (cytosol)
   KEGG R03778; MetaNetX MNXR95198

5. myristoyl-CoA:acetylCoA C-myristoyltransferase (rxn02804_c0), EC 2.3.1.9, 2.3.1.16
   Acetyl-CoA + Myristoyl-CoA <-> CoA + 3-Oxopalmitoyl-CoA  (cytosol)
   KEGG R03991; MetaNetX MNXR95203

6. Decanoyl-CoA:acetyl-CoA C-acyltransferase (rxn03243_c0), EC 2.3.1.9, 2.3.1.16
   Acetyl-CoA + Decanoyl-CoA <-> CoA + 3-Oxododecanoyl-CoA  (cytosol)
   KEGG R04742; MetaNetX MNXR95200

7. Hexanoyl-CoA:acetyl-CoA C-acyltransferase (rxn03248_c0), EC 2.3.1.9, 2.3.1.16
   Acetyl-CoA + Hexanoyl-CoA <-> CoA + 3-Oxooctanoyl-CoA  (cytosol)
   KEGG R04747; MetaNetX MNXR109092

8. rxn03796 (rxn03796_c0), EC 2.3.1.9, 2.3.1.16
   CoA + Benzoyl acetyl-CoA <-> H+ + Acetyl-CoA + Benzoyl-CoA  (cytosol)
   KEGG R05506; MetaNetX MNXR109642

9. Acyl-CoA:acetyl-CoA C-acyltransferase (rxn05831_c0), EC 2.3.1.9, 2.3.1.16
   Acetyl-CoA + Acyl-CoA <-> CoA + 3-Oxoacyl-CoA  (cytosol)
   KEGG R00391; MetaNetX MNXR100928

10. Lauroyl-CoA:acetyl-CoA C-acyltransferase (rxn06510_c0), EC 2.3.1.9, 2.3.1.16
   Acetyl-CoA + Lauroyl-CoA <-> CoA + 3-Oxotetradecanoyl-CoA  (cytosol)
   KEGG R03858; MetaNetX MNXR95201

11. rxn07681 (rxn07681_c0), EC 2.3.1.9, 2.3.1.16
   Acetyl-CoA + OPC6-CoA <-> CoA + 3-Oxo-OPC8-CoA  (cytosol)
   KEGG R07891; MetaNetX MNXR111474

12. rxn07685 (rxn07685_c0), EC 2.3.1.9, 2.3.1.16
   Acetyl-CoA + OPC4-CoA <-> CoA + 3-Oxo-OPC6-CoA  (cytosol)
   KEGG R07895; MetaNetX MNXR111478

13. rxn07689 (rxn07689_c0), EC 2.3.1.9, 2.3.1.16
   Acetyl-CoA + (+)-7-Isojasmonic acid CoA <-> CoA + 3-Oxo-OPC4-CoA  (cytosol)
   KEGG R07899; MetaNetX MNXR111482

14. rxn07727 (rxn07727_c0), EC 2.3.1.9, 2.3.1.16
   Acetyl-CoA + (4Z,7Z,10Z,13Z,16Z,19Z)-Docosahexaenoyl-CoA <-> CoA + (6Z,9Z,12Z,15Z,18Z,21Z)-3-Oxotetracosahexa-6,9,12,15,18,21-enoyl-CoA  (cytosol)
   KEGG R07937; MetaNetX MNXR111520

15. rxn07743 (rxn07743_c0), EC 2.3.1.9, 2.3.1.16
   Acetyl-CoA + (4Z,7Z,10Z,13Z,16Z)-Docosapentaenoyl-CoA <-> CoA + (6Z,9Z,12Z,15Z,18Z)-3-Oxotetracosapenta-6,9,12,15,18-enoyl-CoA  (cytosol)
   KEGG R07953; MetaNetX MNXR111536

16. 7-methyl-3-oxo-6-octenoyl-CoA:acetyl-CoA C-acyltransferase (rxn07880_c0), EC 2.3.1.9, 2.3.1.16
   CoA + 7-Methyl-3-oxo-6-octenoyl-CoA <-> Acetyl-CoA + 5-Methylhex-4-enoyl-CoA  (cytosol)
   KEGG R08091; MetaNetX MNXR111670

17. 3-methylcrotonyl-CoA:acetyl-CoA C-acyltransferase (rxn07884_c0), EC 2.3.1.9, 2.3.1.16
   CoA + 5-Methyl-3-oxo-4-hexenoyl-CoA <-> H+ + Acetyl-CoA + Dimethylacryloyl-CoA  (cytosol)
   KEGG R08095; MetaNetX MNXR111674

18. acetyl-CoA C-acyltransferase, putative / 3-ketoacyl-CoA thiolase, putative (rxn03288_c0), EC 2.3.1.9, 2.3.1.16
   CoA + 3alpha,7alpha-Dihydroxy-5beta-24-oxocholestanoyl-CoA -> Propionyl-CoA + Chenodeoxyglycocholoyl-CoA  (cytosol)

19. 3-ketoacyl-CoA thiolase (rxn08767_c0), EC 2.3.1.9, 2.3.1.16
   CoA + 3-Oxostearoyl-CoA -> H+ + Acetyl-CoA + Palmitoyl-CoA  (cytosol)